RA11 (SystemsBioinformatics/pub-data): methylaspartate cycle
Organism: Pseudomonas putida KT2440
8 reactions and 12 genes.

- ATP + CoA + succinate <-> ADP + phosphate + succinyl-CoA in the system. succinyl-CoA synthetase;succinyl-CoA synthetase (ADP-forming);succinyl-CoA ligase;succinate-CoA ligase;Succinyl-CoA ligase (EC 6.2.1.5), encoded by PP_4185 or PP_4186.
- acetyl-CoA + glyoxylate + H2O -> CoA + (S)-malate + H+ in the system. malate synthase A;malate synthase G (EC 2.3.3.9), encoded by PP_0356.
- (S)-malate + NAD+ <-> NADH + oxaloacetate + H+ in the system. malate dehydrogenase;malate dehydrogenase (NAD);malate dehydrogenase (NAD-linked) (EC 1.1.1.37), encoded by PP_0654.
- acetyl-CoA + oxaloacetate + H2O -> citrate + CoA + H+ in the system. citrate synthase; (EC 2.3.3.16, 2.3.3.1), encoded by PP_4194.
- citrate <-> cis-aconitate + H2O in the system. aconitase;citrate hydro-lyase (cis-aconitate-forming);aconitate hydratase;citrate dehydratase;Cytoplasmic aconitate hydratase, encoded by PP_2112 or PP_2336 or PP_2339.
- cis-aconitate + H2O <-> D-threo-isocitrate in the system. aconitate hydratase;D-threo-isocitrate hydro-lyase (cis-aconitate-forming);aconitase, encoded by PP_2112 or PP_2336 or PP_2339.
- NADP+ + D-threo-isocitrate <-> 2-oxoglutarate + CO2 + NADPH in the system. isocitrate dehydrogenase;NADP-dependent isocitrate dehydrogenase;NADP+-dependent isocitrate dehydrogenase (EC 1.1.1.42), encoded by PP_4012.
- (S)-malate <-> fumarate + H2O in the system. fumarase;fumarase B;fumarate hydratase;fumarase C;;fumarase A (EC 4.2.1.2), encoded by PP_0897 or PP_0944 or PP_1755.

Genes: PP_4194, PP_4185, PP_4186, PP_0654, PP_4012, PP_0356, PP_2112, PP_2336, PP_2339, PP_0897, PP_0944, PP_1755